One subsystem of PJ (cumbof/muODE), a genome-scale metabolic model of an organism or community that the file does not name: 5 reactions and 3 genes.

reaction | equation | compartment | EC | gene rule | PMID
ATP:AMP phosphotransferase | H+ + ATP + AMP <-> 2 ADP | cytosol | 2.7.4.3 | CP102285_1_2022 | -
IMP:L-aspartate ligase (GDP-forming) | GTP + L-Aspartate + IMP -> Phosphate + 2 H+ + GDP + Adenylosuccinate | cytosol | 6.3.4.4 | CP102285_1_2385 | -
N6-(1,2-dicarboxyethyl)AMP AMP-lyase (fumarate-forming) | Adenylosuccinate <-> AMP + Fumarate | cytosol | 4.3.2.2 | CP102285_1_3796 | -
1-(5'-Phosphoribosyl)-5-amino-4-(N-succinocarboxamide)-imidazole AMP-lyase | SAICAR <-> H+ + Fumarate + AICAR | cytosol | 4.3.2.2 | CP102285_1_3796 | -
ATP:dAMP phosphotransferase | H+ + ATP + dAMP <-> ADP + dADP | cytosol | 2.7.4.3 | CP102285_1_2022 | -

Subsystem: adenosine ribonucleotides de novo biosynthesis